Miscellaneous in Helicobacter pylori Hp P 8
Subsystem of AGORA2 Helicobacter pylori Hp P 8, a genome-scale metabolic model of Helicobacter pylori Hp P 8, version 2.01. It holds 11 reactions and 20 genes.
Reactions are grouped by the subsystem they have in other AGORA2 strains.

1. Amide hydrolase
   Amide + H2O ⇌ R total + Ammonium  (cytoplasm)
   Genes: AYS68_RS04370

2. cyclic 2,3-diphosphoglycerate synthase
   2,3-bisphosphonato-D-glycerate(5-) + ATP + H+ ⇌ ADP + Cyclic 2,3-bisphospho-D-glycerate + phosphate  (cytoplasm)
   Genes: AYS68_RS02490

3. D-Glyceraldehyde 3-phosphate phosphatase
   L-arginine + Glyceraldehyde 3-phosphate ⇌ H+ + L-N2-(2-Carboxyethyl)arginine + phosphate  (cytoplasm)
   Genes: AYS68_RS03820 or WP_000346441.1

4. Carboxylic Acid Dissociation, EC 4.2.1.1
   CO2 + H2O ⇌ H+ + Bicarbonate  (cytoplasm)
   Genes: AYS68_RS00385 or WP_001898112.1 or AYS68_RS06060 or WP_000387101.1 or WP_001898214.1
   MetaNetX MNXR2856

5. S-Adenosyl-L-Methionine:tRNA Guanine N7-Methyltransferase;, EC 2.1.1.33
   tRNA-Containing-N7-Methylguanine + S-Adenosyl-L-homocysteine + H+ ⇌ tRNA-Guanine + S-Adenosyl-L-methionine  (cytoplasm)
   Genes: WP_000215500.1 or WP_000278703.1 or WP_001106929.1 or WP_001937421.1
   Rhea 42711; KEGG R00600

6. Aminoacyl-tRNA Aminoacylhydrolase, EC 3.1.1.29
   N-Substituted-Aminoacyl-tRNA + H2O → N-Substituted-Amino-Acid + tRNA  (cytoplasm)
   Genes: AYS68_RS03225
   Rhea 54451; KEGG R04238

7. alcohol:NAD+ oxidoreductase
   2-Hydroxymethylnaphthalene + NAD+ ⇌ 2-Naphthaldehyde + H+ + NADH  (cytoplasm)
   Genes: AYS68_RS02745 or AYS68_RS07045

8. alcohol:NAD+ oxidoreductase
   1-Hydroxymethylnaphthalene + NAD+ ⇌ 1-Naphthaldehyde + H+ + NADH  (cytoplasm)
   Genes: AYS68_RS07045 or AYS68_RS02745

9. primary_alcohol:NAD+ oxidoreductase
   Primary alcohol + NAD+ ⇌ Aldehyde + H+ + NADH  (cytoplasm)
   Genes: AYS68_RS02745 or AYS68_RS07045

10. Peroxidase (Multiple Substrates), EC 1.11.1.21, 1.11.1.6, 1.11.1.7
   Hydrogen peroxide + methanol → formaldehyde + 2 H2O  (cytoplasm)
   Genes: WP_000247377.1 or AYS68_RS02660 or WP_000719622.1 or AYS68_RS04955
   Rhea 30694; KEGG R00602; MetaNetX MNXR103159

11. Secondary_alcohol:NAD+ oxidoreductase
   Secondary alcohol + NAD+ ⇌ H+ + Ketone + NADH  (cytoplasm)
   Genes: AYS68_RS07045 or AYS68_RS02745